# Cardiolipin Biosynthesis CL(20:4(5Z,8Z,11Z,14Z)/22:5(7Z,10Z,13Z,16Z,19Z)/18:4(6Z,9Z,12Z,15Z)/22:6(4Z,7Z,10Z,13Z,16Z,19Z)) (SMP0254925)

Organism: Homo sapiens
Category: Metabolite Pathway / Metabolic

## Description
Cardiolipin (CL) is an important component of the inner mitochondrial membrane where it constitutes about 20% of the total lipid composition. It is essential for the optimal function of numerous enzymes that are involved in mitochondrial energy metabolism (Wikipedia). Cardiolipin biosynthesis occurs mainly in the mitochondria, but there also exists an alternative synthesis route for CDP-diacylglycerol that takes place in the endoplasmic reticulum. This second route may supplement this pathway. All membrane-localized enzymes are coloured dark green in the image. First, dihydroxyacetone phosphate (or glycerone phosphate) from glycolysis is used by the cytosolic enzyme glycerol-3-phosphate dehydrogenase [NAD(+)] to synthesize sn-glycerol 3-phosphate. Second, the mitochondrial outer membrane enzyme glycerol-3-phosphate acyltransferase esterifies an acyl-group to the sn-1 position of sn-glycerol 3-phosphate to form 1-acyl-sn-glycerol 3-phosphate (lysophosphatidic acid or LPA). Third, the enzyme 1-acyl-sn-glycerol-3-phosphate acyltransferase converts LPA into phosphatidic acid (PA or 1,2-diacyl-sn-glycerol 3-phosphate) by esterifying an acyl-group to the sn-2 position of the glycerol backbone. PA is then transferred to the inner mitochondrial membrane to continue cardiolipin synthesis. Fourth, magnesium-dependent phosphatidate cytidylyltransferase catalyzes the conversion of PA into CDP-diacylglycerol. Fifth, CDP-diacylglycerol--glycerol-3-phosphate 3-phosphatidyltransferase synthesizes phosphatidylglycerophosphate (PGP). Sixth, phosphatidylglycerophosphatase and protein-tyrosine phosphatase dephosphorylates PGP to form phosphatidylglycerol (PG). Last, cardiolipin synthase catalyzes the synthesis of cardiolipin by transferring a phosphatidyl group from a second CDP-diacylglycerol to PG. It requires a divalent metal cation cofactor.

## Reactions among these elements
1. Dihydroxyacetone phosphate + NADH => Glycerol 3-phosphate + NAD; catalysed by Glycerol-3-phosphate dehydrogenase [NAD(+)], cytoplasmic (GPD1)
2. Arachidonyl-CoA + Glycerol 3-phosphate => Coenzyme A + LysoPA(20:4(5Z,8Z,11Z,14Z)/0:0); catalysed by Glycerol-3-phosphate acyltransferase (GPAM)
3. LysoPA(20:4(5Z,8Z,11Z,14Z)/0:0) + Clupanodonoyl-CoA => PA(20:4(5Z,8Z,11Z,14Z)/22:5(7Z,10Z,13Z,16Z,19Z)) + Coenzyme A; catalysed by 1-Acyl-sn-glycerol-3-phosphate acyltransferase epsilon (AGPAT5)
4. Cytidine triphosphate + PA(20:4(5Z,8Z,11Z,14Z)/22:5(7Z,10Z,13Z,16Z,19Z)) => Pyrophosphate + CDP-DG(20:4(5Z,8Z,11Z,14Z)/22:5(7Z,10Z,13Z,16Z,19Z)); catalysed by Phosphatidate cytidylyltransferase 2 (CDS2)
5. CDP-DG(20:4(5Z,8Z,11Z,14Z)/22:5(7Z,10Z,13Z,16Z,19Z)) + Glycerol 3-phosphate => PGP(20:4(5Z,8Z,11Z,14Z)/22:5(7Z,10Z,13Z,16Z,19Z)) + Cytidine monophosphate; catalysed by CDP-diacylglycerol--glycerol-3-phosphate 3-phosphatidyltransferase, mitochondrial (PGS1)

## Proteins
Glycerol-3-phosphate dehydrogenase [NAD(+)], cytoplasmic (GPD1, P21695); 1-Acyl-sn-glycerol-3-phosphate acyltransferase epsilon (AGPAT5, Q9NUQ2); Phosphatidate cytidylyltransferase 2 (CDS2, O95674); CDP-diacylglycerol--glycerol-3-phosphate 3-phosphatidyltransferase, mitochondrial (PGS1, Q32NB8); Phosphatidylglycerophosphatase and protein-tyrosine phosphatase 1 (PTPMT1, Q8WUK0); Cardiolipin synthase (CRLS1, Q9UJA2); Glycerol-3-phosphate acyltransferase

## Genes in the diagram
GPAM

## Metabolites
Arachidonyl-CoA; CDP-DG(20:4(5Z,8Z,11Z,14Z)/22:5(7Z,10Z,13Z,16Z,19Z)); Clupanodonoyl-CoA; Coenzyme A; Cytidine monophosphate; Cytidine triphosphate; Dihydroxyacetone phosphate; Glycerol 3-phosphate; Hydrogen Ion; LysoPA(20:4(5Z,8Z,11Z,14Z)/0:0); NAD; NADH; PA(20:4(5Z,8Z,11Z,14Z)/22:5(7Z,10Z,13Z,16Z,19Z)); PG(16:0/16:0); PGP(20:4(5Z,8Z,11Z,14Z)/22:5(7Z,10Z,13Z,16Z,19Z)); Phosphate; Pyrophosphate; Water

## References
PMID 16678169, PMID 21173190, PMID 22409430, PMID 18238778, PMID 24549054, PMID 7772607, PMID 14702039, PMID 17974005